A KEGG organism pathway
Organism: Halomonas sp. XH26 (Prokaryotes > Bacteria > other Gammaproteobacteria > Halomonas)
Derived from the reference map by orthology, which does not show that the pathway is active here.
Only part of this genome's gene assignments is listed here.

Reactions
* Gangliotriaosylceramide-II3 sulfate => Lactosylceramide sulfate. Gangliotriaosylceramide-II3 sulfate + H2O <=> Lactosylceramide sulfate + N-Acetyl-D-galactosamine (R12963, EC 3.2.1.52). Catalysed by hexosaminidase: J4377_05160.
* Globoside => alpha-D-Galactosyl-(1->4)-beta-D-galactosyl-(1->4)-beta-D-glucosyl-(1<->1)-ceramide. alpha-D-Galactosyl-(1->4)-beta-D-galactosyl-(1->4)-beta-D-glucosyl-(1<->1)-ceramide + N-Acetyl-D-galactosamine <=> Globoside + H2O (R04184, EC 3.2.1.52). Catalysed by hexosaminidase: J4377_05160.
* N-Acetyl-D-galactosaminyl-(N-acetylneuraminyl)-D-galactosyl-D-glucosylceramide => GM3. N-Acetyl-D-galactosaminyl-(N-acetylneuraminyl)-D-galactosyl-D-glucosylceramide + H2O <=> GM3 + N-Acetyl-D-galactosamine (R04586, EC 3.2.1.52). Catalysed by hexosaminidase: J4377_05160.
* GA2 => Lactosylceramide. GA2 + H2O <=> Lactosylceramide + N-Acetyl-D-galactosamine (R03492, EC 3.2.1.52). Catalysed by hexosaminidase: J4377_05160.

The pathway described above: Sphingolipid metabolism - Halomonas sp. XH26
KEGG pathway haxh00600
Class: Metabolism > Lipid metabolism
